prepared_model (Unsaif/metabolic_modelling_advancements), a genome-scale metabolic model of Pseudomonas putida KT2440: subsystems with one or two reactions
The model file names no subsystems; reactions are grouped by the subsystem or pathway that their identifiers have in BiGG, VMH, KEGG or MetaCyc, so a group may be only a fragment of its pathway.

Other Amino Acid Metabolism
1. Amidase, EC 3.5.1.4
   Acetamide + H2O → Acetate + Ammonium  (cytosol)
   Genes: ramA [PP_3846]
2. Choline dehydrogenase, EC 1.1.1.1
   Choline + NAD+ → Betaine aldehyde + H+ + NADH  (cytosol)
   Genes: betA-II [PP_5064]

beta-Alanine metabolism
1. Nalpha-(beta-alanyl)-L-histidine hydrolase IR
   L-Carnosine + H2O → Beta-Alanine + L-Histidine  (cytosol)
   Genes: PP_3844 or PP_0203
2. B alanine pyruvate aminotransferase, EC 2.6.1.18
   Beta-Alanine + Pyruvate ⇌ L-Alanine + Malonate semialdehyde  (cytosol)
   Genes: PP_0596

ROS Detoxification
1. Catalase, EC 1.11.1.21, 1.11.1.6
   2 Hydrogen peroxide → 2 H2O + O2  (cytosol)
   Genes: katE [PP_0115] or katG [PP_3668]
2. Superoxide dismutase, EC 1.15.1.1
   2 H+ + 2 Superoxide anion → Hydrogen peroxide + O2  (cytosol)
   Genes: sodB [PP_0915] or sodA [PP_0946]

Sulfite metabolism
1. Cyanide sulfurtransferase, EC 2.8.1.1
   Hydrogen cyanide + Thiosulfate → H+ + Sulfite + Thiocyanate  (cytosol)
   Genes: glpE [PP_0398] or rhdA [PP_4907] or sseA [PP_5118]

Folate biosynthesis
1. Dihydroneopterin aldolase
   Dihydroneopterin → 2 Amino 4 hydroxy 6 hydroxymethyl 7 8 dihydropteridine + Glycolaldehyde  (cytosol)
   Genes: folB [PP_0392]
2. Dihydropteroate synthase
   2 Amino 4 hydroxy 6 hydroxymethyl 7 8 dihydropteridine + 4-Aminobenzoate → Dihydropteroate + H2O  (cytosol)
   Genes: folP [PP_4717]

Formaldehyde Metabolism
1. Formaldehyde dismutase
   2 Formaldehyde + H2O ⇌ Formate + H+ + Methanol  (cytosol)
   Genes: fdhA [PP_0328]

Methane metabolism
1. Formate dehydrogenase, EC 1.2.1.2
   Formate + NAD+ → CO2 + NADH  (cytosol)
   Genes: (PP_2183 and PP_2184 and PP_2185 and PP_2186) or (fdoG [PP_0489] and fdoH [PP_0490] and fdoI [PP_0491] and fdhE [PP_0492])

Glycerolipid metabolism
1. D-Glyceraldehyde dehydrogenase, EC 1.2.1.3
   D-Glyceraldehyde + H2O + NAD+ ⇌ (R)-Glycerate + 2 H+ + NADH  (cytosol)
   Genes: aldB-I [PP_0545] or PP_2694

Purine metabolism
1. Ribosylpyrimidine nucleosidase, EC 3.2.2.8, 3.2.2.1
   Guanosine + H2O → Guanine + D-Ribose  (cytosol)
   Genes: Nuh [PP_2460]
2. DGTP:pyruvate 2-O-phosphotransferase, cytosol, EC 2.7.1.40
   DGDP + H+ + Phosphoenolpyruvate → DGTP + Pyruvate  (cytosol)
   Genes: pykA [PP_1362] or pyk [PP_4301]

Glutathione metabolism
1. Glutathione peridoxase, EC 1.11.1.9
   2 Reduced glutathione + Hydrogen peroxide → Oxidized glutathione + 2 H2O  (cytosol)
   Genes: gpx [PP_1874] or PP_1686 or PP_0777
2. 5-Oxoproline amidohydrolase (ATP-hydrolysing) (ir), EC 3.5.2.9
   5-Oxoproline + ATP + 2 H2O → ADP + L-Glutamate + H+ + Phosphate  (cytosol)
   Genes: oplA [PP_3515] and oplB [PP_3514]

Terpenoid backbone biosynthesis
1. Hydroxymethylglutaryl-CoA lyase, EC 4.1.3.4
   Hydroxymethylglutaryl CoA → Acetoacetate + Acetyl-CoA  (cytosol)
   Genes: mvaB [PP_3540]

Heme Degradation
1. Heme oxygenase 1, EC 1.14.99.3
   5 H+ + 3 NADPH + 3 O2 + Protoheme → Biliverdin cytosol + Carbon monoxide + Fe2+ + 3 H2O + 3 NADP+  (cytosol)
   Genes: hemO [PP_1005] or PP_2582

Nucleotide Metabolism
1. 5-Methylcytosine aminohydrolase, EC 3.5.4.1
   5-Methylcytosine + H2O + H+ → Ammonium + Thymine  (cytosol)
   Genes: codA [PP_3189]
2. CTP synthase  NH3, EC 6.3.4.2
   ATP + Ammonium + UTP → ADP + CTP + 2 H+ + Phosphate  (cytosol)
   Genes: pyrG [PP_1610]

Inositol Metabolism
1. Methylmalonate-semialdehyde dehydrogenase (malonic semialdehyde), EC 1.2.1.18, 1.2.1.27
   CoA + Malonate semialdehyde + NAD+ → Acetyl-CoA + CO2 + NADH  (cytosol)
   Genes: mmsA-I [PP_0597]

Central Metabolism
1. 3-oxoacid CoA-transferase (Succinyl-CoA: acetoacetate), EC 2.8.3.5
   Acetoacetate + Succinyl-CoA → Acetoacetyl-CoA + Succinate  (cytosol)
   Genes: atoA [PP_3122] and atoB [PP_3123]

Aromatic Acid Breakdown
1. Phenylacetic acid transport via outer membrane porin
   Phenylacetic acid [extracellular space] ⇌ Phenylacetic acid [periplasm]
   Genes: phaK [PP_3271]

Cofactor biosynthesis: Vitamin B12
1. Precorrin-8X methylmutase, EC 5.4.99.61
   H+ + Precorrin 8 → Hydrogenobyrinate  (cytosol)
   Genes: cobH [PP_4828]
2. Precorrin 5 <=> Precorrin 6X, EC 2.1.1.152
   S-Adenosyl-L-methionine + H2O + Precorrin 5 → Acetate + S-Adenosyl-L-homocysteine + H+ + Precorrin 6A  (cytosol)
   Genes: PP_3763

Gluconeogenesis
1. Pyruvate dehydrogenase (lipoamide), EC 1.2.4.1
   H+ + Lipoamide + Pyruvate → S-Acetyldihydrolipoamide + CO2  (cytosol)
   Genes: aceE [PP_0339]
2. Pyruvate dehydrogenase (dihydrolipoamide) reversible, EC 2.3.1.168, 2.3.1.12
   S-Acetyldihydrolipoamide + CoA ⇌ Acetyl-CoA + Dihydrolipoamide  (cytosol)
   Genes: aceF [PP_0338]

Aromatic Compounds Degradation, Homogentisate pathway
1. L Phenylalanine tetrahydrobiopterinoxygen oxidoreductase  Tetrahydromonapterin
   O2 + L-Phenylalanine + Tetrahydromonapterin → Dihydromonapterin + H2O + L-Tyrosine  (cytosol)
   Genes: phhA [PP_4490] and phhB [PP_4491]

Energy Metabolism
1. Rubredoxin oxidoreductase
   NADH + 2 Rubredoxin oxidized ⇌ H+ + NAD+ + 2 Rubredoxin reduced  (cytosol)
   Genes: PP_5371 or (rubA [PP_5315] and alkT [PP_5314])

Nucleotides
1. Sulfate adenylyltransferase, EC 2.7.7.4
   ATP + H+ + Sulfate → Adenosine 5'-phosphosulfate + Diphosphate  (cytosol)
   Genes: cysD [PP_1303] and cysNC [PP_1304]
2. Nucleoside-diphosphatase (dUDP), EC 3.6.1.23
   DUDP + H2O → DUMP + H+ + Phosphate  (cytosol)
   Genes: dut [PP_5286]

Cofactor and Prosthetic Group Metabolism
1. Hydrogen peroxide reductase (thioredoxin), EC 1.11.1.15, 1.11.1.16
   Hydrogen peroxide + Reduced thioredoxin → 2 H2O + Oxidized thioredoxin  (cytosol)
   Genes: (PP_1235 and trxA [PP_5215]) or (PP_1235 and trx [PP_0510]) or (PP_1235 and trxC [PP_5069])

UREA CYCLE
1. Urease, EC 3.5.1.5
   H2O + 2 H+ + Urea → CO2 + 2 Ammonium  (cytosol)
   Genes: ureA [PP_2843] and ureB [PP_2844] and ureC [PP_2845] and ureD [PP_2842] and ureE [PP_2846] and ureF [PP_2848] and ureG [PP_2849] and ureJ [PP_2847]

Cofactor and Prosthetic Group Biosynthesis, Pantothenate and CoA Biosynthesis
1. ATP:pantetheine-4'-phosphate adenylyltransferase, EC 2.7.7.3
   ATP + 2 H+ + Pantetheine 4'-phosphate → Dephospho-CoA + Diphosphate  (cytosol)
   Genes: coaD [PP_5123]

Fructose and mannose metabolism
1. Mannose 1 phosphate guanylyltransferase, EC 2.7.7.13
   GTP + H+ + D-Mannose 1-phosphate → GDP-D-mannose + Diphosphate  (cytosol)
   Genes: algA [PP_1277] or PP_1776

Purine metabolism (De novo)
1. Phosphoribosylamine---glycine ligase, EC 6.3.4.13
   ATP + Glycine + 5-Phospho-beta-D-ribosylamine → ADP + N1-(5-Phospho-D-ribosyl)glycinamide + 2 H+ + Phosphate  (cytosol)
   Genes: purD [PP_4823]

Alternate Carbon, Butanediol Metabolism
1. Acetoin dehydrogenase
   R Acetoin + CoA + NAD+ → Acetaldehyde + Acetyl-CoA + H+ + NADH  (cytosol)
   Genes: acoA [PP_0555] and acoB [PP_0554] and acoC [PP_0553] and PP_0556

Redox Metabolism
1. Aldehyde dehydrogenase  formaldehyde  NAD, EC 1.2.1.46
   Formaldehyde + H2O + NAD+ → Formate + 2 H+ + NADH  (cytosol)
   Genes: fdhA [PP_0328] or ybdR [PP_3970]

Biotin metabolism
1. Biotin acetyl CoA carboxylase ligase, EC 6.3.4.10, 6.2.1.11, 6.3.4.15, 6.3.4.11, 6.3.4.9
   ATP + Biotin + H+ → Biotinyl 5 AMP + Diphosphate  (cytosol)
   Genes: birA [PP_0437]

Phenylalanine metabolism
1. D Amino acid dehydrogenase  phe D
   FAD + H2O + D-phenylalanine → FADH2 + Ammonium + Phenylpyruvate  (cytosol)
   Genes: dadA-II [PP_5270] or dadA-I [PP_4434] or dauA [PP_2246]

Pyrimidine metabolism
1. DCTP deaminase, EC 3.5.4.13
   CTP + H2O + H+ → Ammonium + UTP  (cytosol)
   Genes: dcd [PP_1100]

Benzoate degradation
1. 3-oxoadipyl-CoA thiolase, EC 2.3.1.16, 2.3.1.174
   CoA + 3-Oxoadipyl-CoA → Acetyl-CoA + Succinyl-CoA  (cytosol)
   Genes: paaJ [PP_3280] or pcaF-I [PP_1377]

Cofactor and Prosthetic Group Biosynthesis, Thiamine Metabolism
1. 4 hydroxy benzyl alcohol dehydrogenase
   4-Hydroxy-benzyl alcohol + NAD+ ⇌ 4-Hydroxybenzaldehyde + H+ + NADH  (cytosol)